Model Exported from COBRA Toolbox (emilpaulitz/PCM): Strigol biosynthesis
Organism: Arabidopsis thaliana
8 reactions and 4 genes.

1. beta-carotene 9-cis-all-trans isomerase (R10282), EC 5.2.1.14
   beta-Carotene <-> 9-cis-beta-Carotene  (chloroplast)
   Genes: D27 [AT1G03055]
   Rhea 34455, 34456; KEGG R10282; MetaNetX MNXR113639

2. 9-cis-beta-carotene:O2 oxidoreductase (9',10'-cleaving) (R10557), EC 1.13.11.68
   O2, oxygen + 9-cis-beta-Carotene <-> 9-cis-10'-Apo-beta-carotenal + beta-Ionone  (chloroplast)
   Genes: CCD7 [AT2G44990]
   Rhea 34399, 34400; KEGG R10557; MetaNetX MNXR113887

3. 9-cis-10'-apo-beta-carotenal:O2 oxidoreductase (14,15-cleaving, carlactone-forming) (R10558), EC 1.13.11.69
   2 O2, oxygen + 9-cis-10'-Apo-beta-carotenal <-> Carlactone + (2E,4E,6E)-7-Hydroxy-4-methylhepta-2,4,6-trienal  (chloroplast)
   Genes: CCD8 [AT4G32810]
   Rhea 34403, 34404; KEGG R10558; MetaNetX MNXR196378

4. R13560, EC 1.14.-.-
   3 O2, oxygen + 2 Carlactone <-> 2 H2O, water + 2 (11R)-Carlactonoic acid  (chloroplast)
   Genes: CYP711A1 [AT2G26170]
   KEGG R13560
   Note: Modified to account for stoichiometry; Mechanism unknown

5. R13563
   O2, oxygen + 2 (11R)-Carlactonoic acid <-> 2 H2O, water + 2 5-Deoxystrigol  (chloroplast)
   Genes: D27 [AT1G03055]
   KEGG R13563
   Note: Modified to account for stoichiometry; Mechanism unknown

6. R08990, EC 1.14.13.-
   O2, oxygen + 2 5-Deoxystrigol <-> 2 Strigol  (chloroplast)
   Genes: D27 [AT1G03055]
   KEGG R08990; MetaNetX MNXR112476
   Note: Modified to account for stoichiometry; Mechanism unknown

7. Strigol transporter (Tr_strigol)
   Strigol [chloroplast] -> Strigol [cytosol]

Boundary reactions, chloroplast, leaves the system: (2E,4E,6E)-7-Hydroxy-4-methylhepta-2,4,6-trienal.